One subsystem of 2702.98 (emmamglass/bacterialvaginosis_interactions), a genome-scale metabolic model of Gardnerella vaginalis: 3 reactions and 3 genes.
The model file names no subsystems; reactions are grouped by the subsystem or pathway that their identifiers have in BiGG, VMH, KEGG or MetaCyc, so a group may be only a fragment of its pathway.
Gene identifiers with a prefix, such as gvh:HMPREF9231_0108, appear to be sequence matches in KEGG and can belong to other species.

- L-Valine + Pyruvate <=> 3-Methyl-2-oxobutanoate + L-Alanine in the cytosol. Valine--Pyruvate Aminotransferase (EC 2.6.1.66), encoded by gvh:HMPREF9231_0108 or gvg:HMPREF0421_20798.
- Pyruvate + H+ + 2-Oxobutyrate <=> CO2 + 2-Aceto-2-hydroxybutanoate in the cytosol. Acetolactate Synthase (EC 2.2.1.6), encoded by gvg:HMPREF0421_20896.
- 2 Pyruvate + H+ => CO2 + (2S)-2-hydroxy-2-methyl-3-oxobutanoate in the cytosol. (S)-2-acetolactate pyruvate-lyase (carboxylating) (EC 2.2.1.6, 4.1.3.18), encoded by gvg:HMPREF0421_20896.

Genes: gvh:HMPREF9231_0108, gvg:HMPREF0421_20798, gvg:HMPREF0421_20896

Subsystem: Valine, leucine and isoleucine biosynthesis